L-selenocysteine biosynthesis I (bacteria) in an organism or community that the file does not name
Subsystem of output_orthofinder_from_HS (PaulineGHG/aucomana), a genome-scale metabolic model of an organism or community that the file does not name. It holds 3 reactions and 3 genes.

reaction | equation | compartment | EC | gene rule | PMID
selenide, water dikinase | H2O + selenide + ATP → selenophosphate + phosphate + AMP | cytosol | - | ECIAI1_1825 | -
L-seryl-tRNA selenium transferase | selenophosphate + an L-seryl-[tRNAsec] → phosphate + an L-selenocysteinyl-[tRNAsec] | cytosol | - | ECIAI1_3759 | -
seryl-tRNA synthetase | a tRNAsec + L-serine + ATP → an L-seryl-[tRNAsec] + diphosphate + AMP | cytosol | - | ECIAI1_0933 | -

Genes: ECIAI1_1825, ECIAI1_3759, ECIAI1_0933